Tetrahydrobiopterin metabolism in Salmonella enterica subsp enterica serovar Newport str CVM 19536
Subsystem of AGORA2 Salmonella enterica subsp enterica serovar Newport str CVM 19536, a genome-scale metabolic model of Salmonella enterica subsp enterica serovar Newport str CVM 19536, version 2.01. It holds 3 reactions and 2 genes.

1. 6, 7-Dihydropteridine Reductase (DHPR), EC 1.5.1.34
   6,7-dihydrobiopterin + H+ + NADH → NAD+ + 5,6,7,8-tetrahydrobiopterin  (cytosol)
   Genes: SEEN536_RS39030

2. GTP Cyclohydrolase I (GTPCI), EC 3.5.4.16
   GTP + H2O → 7,8-dihydroneopterin 3-triphosphate(4-) + Formate + H+  (cytosol)
   Genes: 859196.3.907_1.peg

3. NADPH:6, 7-Dihydropteridine Oxidoreductase Ec:1.5.1.34 (r0398)
   6,7-dihydrobiopterin + H+ + NADPH → NADP+ + 5,6,7,8-tetrahydrobiopterin  (cytosol)
   Genes: SEEN536_RS39030